One subsystem of AGORA2 Escherichia coli PA10, a genome-scale metabolic model of Escherichia coli PA10, version 2.01: 20 reactions and 13 genes.

- adenosyl-cobyric acid + 1-Aminopropan-2-ol + ATP -> Adenosyl cobinamide + ADP + H+ + phosphate in the cytosol. adenosylcobinamide-phosphate synthase (EC 6.3.1.10), encoded by 1005494.3.1517.peg.
- Adenosyl cobinamide + ATP -> Adenosyl cobinamide phosphate + ADP + H+ in the cytosol. Adenosyl cobinamide kinase (EC 2.7.1.156), encoded by ECPA10_RS14990.
- Adenosyl cobinamide phosphate + GTP + H+ -> Adenosine-GDP-cobinamide + Diphosphate in the cytosol. Adenosyl cobinamide phosphate guanyltransferase (EC 2.7.1.156), encoded by 1005494.3.2658_35.peg.
- Adenosine-GDP-cobinamide + N1-(alpha-D-ribosyl)-5,6-dimethylbenzimidazole -> Adenosylcobalamin + GMP + H+ in the cytosol. Adenosylcobalamin 5-phosphate synthase (EC 3.1.3.73), encoded by 1005494.3.2657_37.peg.
- ATP + Cob(I)alamin + H+ <-> Adenosylcobalamin + triphosphate(5-) in the cytosol. cob(I)alamin adenosyltransferase (EC 2.5.1.17), no gene assigned.
- ATP + Cobinamide + H+ <-> Adenosyl cobinamide + triphosphate(5-) in the cytosol. Cobinamide adenyltransferase (EC 2.5.1.17), encoded by ECPA10_RS10240 or ECPA10_RS04675.
- Adenosyl cobinamide + GTP -> Adenosyl cobinamide phosphate + GDP + H+ in the cytosol. Adenosyl cobinamide kinase (GTP) (EC 2.7.1.156), encoded by ECPA10_RS14990.
- adenosyl-cobyric acid + D-1-Aminopropan-2-ol O-phosphate + ATP -> Adenosyl cobinamide phosphate + ADP + H+ + phosphate in the cytosol. adenosylcobinamide-phosphate synthase (EC 6.3.1.10), encoded by 1005494.3.1517.peg.
- S-Adenosyl-L-methionine + cobalt-precorrin 4 -> S-Adenosyl-L-homocysteine + cobalt-precorrin 5 + H+ in the cytosol. precorrin-4 C11-methyltransferase (EC 2.1.1.133), no gene assigned.
- S-Adenosyl-L-methionine + Precorrin 1 <-> S-Adenosyl-L-homocysteine + dihydrosirohydrochlorin in the cytosol. S adenosyl L methionine precorrin 1 C methyltransferase, encoded by ECPA10_RS23640.
- S-Adenosyl-L-methionine + Uroporphyrinogen III <-> S-Adenosyl-L-homocysteine + H+ + Precorrin 1 in the cytosol. S adenosyl L methionine uroporphyrinogen III C methyltransferase, encoded by ECPA10_RS23640.
- dihydrosirohydrochlorin + NAD+ -> H+ + NADH + sirohydrochlorin in the cytosol. sirohydrochlorin dehydrogenase (NAD) (EC 1.3.1.76, 2.1.1.107), encoded by 1005494.3.4274_1.peg or 1005494.3.4274_1.peg.
- Fe2+ + sirohydrochlorin -> 3 H+ + Siroheme in the cytosol. sirohydrochlorin ferrochelatase (EC 2.1.1.107, 1.3.1.76, 4.99.1.4), encoded by ECPA10_RS23640.
- S-Adenosyl-L-methionine + cobalt-precorrin 5 + H2O -> Acetaldehyde + S-Adenosyl-L-homocysteine + cobalt-precorrin 6 + H+ in the cytosol. precorrin-5 C1-methyltransferase (EC 2.1.1.-), no gene assigned.
- 2 S-Adenosyl-L-methionine + Coproporphyrinogen III -> 2 CO2 + 2 5-Deoxyadenosine + 2 L-methionine + Protoporphyrinogen IX in the cytosol. Oxygen Independent coproporphyrinogen-III oxidase (EC 1.3.99.22), encoded by ECPA10_RS26710.
- 3 Fumarate + Protoporphyrinogen IX -> Protoporphyrin + 3 Succinate in the cytosol. protoporphyrinogen oxidase (anaerobic) (EC 1.3.3.4), encoded by ECPA10_RS26650.
- 2 Cob(II)yrinate a,c diamide + NADH -> 2 Cob(I)yrinate a,c diamide + H+ + NAD+ in the cytosol. cob(II)yrinic acid a,c-diamide reductase (EC 1.16.8.1), no gene assigned.
- ATP + Cob(I)yrinate a,c diamide + H+ -> Adenosyl cobyrinate diamide + triphosphate(5-) in the cytosol. cob(I)yrinic acid a,c-diamide adenosyltransferase (EC 2.5.1.17), encoded by 1005494.3.1804_31.peg or 1005494.3.876_31.peg.
- ATP + L-threonine -> ADP + H+ + L-Threonine O-3-phosphate in the cytosol. L threonine kinase (EC 2.7.1.177), no gene assigned.
- N1-(5-Phospho-alpha-D-ribosyl)-5,6-dimethylbenzimidazole + H2O -> phosphate + N1-(alpha-D-ribosyl)-5,6-dimethylbenzimidazole in the cytosol. alpha-ribazole 5-phosphate phosphatase (EC 3.1.3.-), encoded by ECPA10_RS04230.

Subsystem: Vitamin B12 metabolism